Exchange and demand reactions in Lactobacillus plantarum WCFS1
Subsystem of EMBL GEMs Lactobacillus plantarum WCFS1, a genome-scale metabolic model of Lactobacillus plantarum WCFS1. It holds 154 reactions.

Boundary reactions, extracellular space, both ways: (S)-Propane-1,2-diol; D-Glucose; H2O; 2',3'-Cyclic AMP; 2',3'-Cyclic CMP; 2',3'-Cyclic GMP; 2',3'-Cyclic UMP; H+; 2 Hydroxymethyl phenol; 2-Phosphoglycolate; L-Leucine; 4-Aminobenzoate; L-Alanine; Chloride; L-alanine-D-glutamate-meso-2,6-diaminoheptanedioate-D-alanine; 5-Methylthio-D-ribose; Dextrin; L-Arabinose; L Arabinitol; Acetaldehyde; Choline; N-Acetylmuramate; N-Acetylneuraminate; Phosphate; Riboflavin; R Acetoin; Adenosine; Ammonium; 2-Oxoglutarate; L-Malate; D-Alanyl-D-alanine; L-Cysteine; D-Alanine; L-Glutamine; Glycine; L-Serine; L-Threonine; L-Arginine; Cys-Gly; Maltose; N-Acetyl-D-glucosamine(anhydrous)N-Acetylmuramic acid; D Arabinose; Fe3+; Arbutin; L-Lysine; Ornithine; Potassium; L-Proline; Beta-Alanine; Cellobiose; Methanol; Alpha Methyl D glucoside; Beta Methylglucoside; Butanesulfonate; Benzyl alcohol; Calcium; Choline sulfate; Citrate; Magnesium; Mn2+; Co2+; Zinc; Succinate; CO2; L-Carnitine; Cytosine; Cu2+; O2; L-Glutamate; Cytidine; Dihydroxyacetone; D-Lactate; Dimethyl sulfide; Dimethyl sulfoxide; Deoxyribose; D-Serine; Ethanolamine; Fe2+; D-Fructose; Fumarate; D-Galactose; Galactitol; D-Glucosamine; Reduced glutathione; D-Gluconate; D Gluconate; Glycerol 3-phosphate; D-Glyceraldehyde; Glycine betaine; Glycerol; Guanosine; Oxidized glutathione; Hydrogen peroxide; Guanine; Hydrogen sulfide; 3-hydroxycinnamic acid; L-Histidine; 4-Hydroxyphenylacetate; Hydroquinone; Hypoxanthine; L-Isoleucine; Myo-Inositol; Lactose; Maltoheptaose; D-Mannose; Two linked disacharide pentapeptide murein units (uncrosslinked, middle of chain); Two disacharide linked murein units, pentapeptide crosslinked tetrapeptide (A2pm->D-ala) (middle of chain); Two disacharide linked murein units, pentapeptide corsslinked tripeptide (A2pm->A2pm) (middle of chain); Three linked disacharide pentapeptide murein units (uncrosslinked, middle of chain); Three disacharide linked murein units (pentapeptide crosslinked tetrapeptide (A2pm->D-ala) tetrapeptide corsslinked tetrapeptide (A2pm->D-ala)) (middle of chain); Two disacharide linked murein units, tetrapeptide corsslinked tetrapeptide (A2pm->D-ala) (middle of chain); Three disacharide linked murein units (tetrapeptide crosslinked tetrapeptide (A2pm->D-ala) & tetrapeptide corsslinked tetrapeptide (A2pm->D-ala)) (middle of chain); Two linked disacharide pentapeptide and tetrapeptide murein units (uncrosslinked, middle of chain); Two linked disacharide tetrapeptide murein units (uncrosslinked, middle of chain); Two linked disacharide tetrapeptide and tripeptide murein units (uncrosslinked, middle of chain); Two linked disacharide pentapeptide and tripeptide murein units (uncrosslinked, middle of chain); Melibiose; L-Methionine; L Methionine S oxide; L methionine R oxide; S-Methyl-L-methionine; D-Mannitol; Undecaprenyl-diphospho-N-acetylmuramoyl-(N-acetylglucosamine)-L-ala-D-glu-meso-2,6-diaminopimeloyl-D-ala-D-ala; Undecaprenyl diphosphate; NMN; Nitrite; Nitrate; Uridine; Undecaprenyl diphosphate galactose-rhamnose-mannose-abequose-acetyl; Phthiocerol dimycocerosate A (Mtb); Putrescine; Pyruvate; Urate; L-Valine; Raffinose; Ribitol; Spermidine; Urea; D-Ribose; L-Rhamnose; Salicin; L Sorbose; Sulfur; Sucrose; L-tartrate; Thiamin; Thymidine; Trehalose; Undecaprenyl phosphate; Uracil.
Boundary reactions, extracellular space, both ways: Xanthine.
Boundary reactions, cytosol, leaves the system: 5'-deoxyribose; Lipoate (protein bound); (2R,4S)-2-methyl-2,3,3,4-tetrahydroxytetrahydrofuran.